KBase model GCF_000010145.1: Porphyrin and chlorophyll metabolism
Organism: Limosilactobacillus fermentum IFO 3956
18 reactions and 4 genes.
The model file names no subsystems; reactions are grouped by the subsystem or pathway that their identifiers have in BiGG, VMH, KEGG or MetaCyc, so a group may be only a fragment of its pathway.

1. L-Glutamate:tRNA(Glu) ligase (AMP-forming) (rxn06937_c0), EC 6.1.1.17, 6.1.1.24
   ATP + L-Glutamate + tRNA-Glu → PPi + AMP + H+ + L-Glutamyl-tRNA-Glu  (cytosol)
   Genes: LAF_RS01570
   KEGG R05578

2. Fe(II):oxygen oxidoreductase (rxn00056_c0), EC 1.16.3.1
   O2 + 4 H+ + 4 Fe2+ ⇌ 2 H2O + 4 fe3  (cytosol)
   Genes: LAF_RS04605 and LAF_RS08190 and LAF_RS09675
   KEGG R00078

3. ATP:cobinamide Cobeta-adenosyltransferase (rxn05029_c0), EC 2.5.1.17
   ATP + H+ + Cobinamide → Triphosphate + Adenosyl cobinamide  (cytosol)
   KEGG R07268

4. Adenosyl cobinamide kinase (rxn03536_c0), EC 2.7.1.156
   ATP + Adenosyl cobinamide → ADP + H+ + Adenosyl cobinamide phosphate  (cytosol)
   KEGG R05221

5. Adenosyl cobinamide phosphate guanyltransferase (rxn03537_c0), EC 2.7.7.62
   GTP + Adenosyl cobinamide phosphate → PPi + H+ + Adenosylcobinamide-GDP  (cytosol)
   KEGG R05222

6. Adenosylcobalamin 5'-phosphate synthase (rxn03538_c0), EC 2.7.8.26
   alpha-Ribazole + Adenosylcobinamide-GDP → H+ + GMP + Calomide  (cytosol)
   KEGG R05223

7. 5-aminolevulinate hydro-lyase (adding 5-aminolevulinate and cyclizing; porphobilinogen-forming) (rxn00029_c0), EC 4.2.1.24
   2 5-Aminolevulinate → 2 H2O + H+ + Porphobilinogen  (cytosol)
   KEGG R00036

8. porphobilinogen:(4-[2-carboxyethyl]-3-[carboxymethyl]pyrrol-2-yl)methyltransferase (hydrolysing) (rxn00060_c0), EC 2.5.1.61, 4.3.1.8
   H2O + 4 Porphobilinogen → 4 NH3 + Hydroxymethylbilane  (cytosol)
   KEGG R00084

9. Hydroxymethylbilane hydro-lyase(cyclizing) (rxn02264_c0), EC 4.2.1.75
   Hydroxymethylbilane → H2O + UroporphyrinogenIII  (cytosol)
   KEGG R03165

10. S-Adenosyl-L-methionine:uroporphyrin-III C-methyltransferase (rxn02287_c0), EC 2.1.1.107
   2 S-Adenosyl-L-methionine + UroporphyrinogenIII → 2 S-Adenosyl-homocysteine + H+ + Precorrin 2  (cytosol)
   KEGG R03194

11. S-Adenosyl-L-methionine:uroporphyrin-III C-methyltransferase (rxn02774_c0), EC 1.3.1.76
   NAD + Precorrin 2 → NADH + 2 H+ + Sirohydrochlorin  (cytosol)
   KEGG R03947

12. S-Adenosyl-L-methionine:uroporphyrin-III C-methyltransferase (rxn02056_c0), EC 4.99.1.4
   Sirohydrochlorin + Fe2+ → 2 H+ + Siroheme  (cytosol)
   KEGG R02864

13. Uroporphyrinogen-III carboxy-lyase (rxn02288_c0), EC 4.1.1.37
   4 H+ + UroporphyrinogenIII → 4 CO2 + CoproporphyrinogenIII  (cytosol)
   KEGG R03197

14. Coproporphyrinogen:oxygen oxidoreductase(decarboxylating) (rxn02303_c0), EC 1.3.3.3
   O2 + 2 H+ + CoproporphyrinogenIII → 2 H2O + 2 CO2 + ProtoporphyrinogenIX  (cytosol)
   KEGG R03220

15. Protoporphyrinogen-IX:oxygen oxidoreductase (rxn02304_c0), EC 1.3.3.4
   3 O2 + 2 ProtoporphyrinogenIX → 6 H2O + 2 Protoporphyrin  (cytosol)
   KEGG R03222

16. protoheme ferro-lyase (protoporphyrin-forming) (rxn00224_c0), EC 4.99.1.1
   Protoporphyrin + Fe2+ → Heme + 2 H+  (cytosol)
   KEGG R00310

17. Nicotinate-nucleotide:dimethylbenzimidazole phospho-D-ribosyltransferase (rxn02897_c0), EC 2.4.2.21
   Nicotinate ribonucleotide + Dimethylbenzimidazole → H+ + Niacin + alpha-Ribazole 5'-phosphate  (cytosol)
   KEGG R04148

18. alpha-ribazole 5-phosphate phosphatase (rxn03150_c0), EC 3.1.3.73
   H2O + alpha-Ribazole 5'-phosphate → Phosphate + alpha-Ribazole  (cytosol)
   KEGG R04594

Genes: LAF_RS01570, LAF_RS04605, LAF_RS08190, LAF_RS09675